AGORA2 Aeromonas hydrophila SNUFPC A8: Vitamin B6 metabolism
Organism: Aeromonas hydrophila SNUFPC A8
14 reactions and 27 genes.

- D-Erythrose 4-phosphate + H2O + NAD+ <=> 4-Phospho-D-erythronate + 2 H+ + NADH in the cytosol. Erythrose 4-phosphate dehydrogenase (EC 1.2.1.72), encoded by AH8_RS0121995 or (AH8_RS0118985 or WP_010635047.1).
- 4-Phospho-D-erythronate + NAD+ <=> H+ + NADH + 2-Oxo-3-hydroxy-4-phosphobutanoate in the cytosol. Erythronate 4-phosphate (4per) dehydrogenase (EC 1.1.1.290), encoded by 1232673.3.1631_4.peg or 1232673.3.1756_4.peg or 1232673.3.21_3.peg or 1232673.3.4018_4.peg or 1232673.3.4490_4.peg.
- L-glutamate + 2-Oxo-3-hydroxy-4-phosphobutanoate <=> 2-Oxoglutarate + O-Phospho-4-hydroxy-L-threonine in the cytosol. O-Phospho-4-hydroxy-L-threonine:2-oxoglutarate aminotransferase (EC 2.6.1.52), encoded by 1232673.3.313.peg.
- H2O + O-Phospho-4-hydroxy-L-threonine => 4-Hydroxy-L-threonine + phosphate in the cytosol. 4-Hydroxy-L-threonine synthase (EC 4.2.3.1), encoded by WP_016349494.1 or WP_017410751.1 or AH8_RS0119055 or AH8_RS0119520.
- NAD+ + O-Phospho-4-hydroxy-L-threonine <=> 2-Amino-3-oxo-4-phosphonooxybutyrate + H+ + NADH in the cytosol. NAD-dependent threonine 4-phosphate dehydrogenase (EC 1.1.1.262), encoded by 1232673.3.3215_6.peg.
- 2-Amino-3-oxo-4-phosphonooxybutyrate + H+ => 3-Amino-2-oxopropyl phosphate + CO2 in the cytosol. 4-hydroxythreonine-4-phosphate dehydrogenase (EC 1.1.1.262), encoded by AH8_RS0116330.
- 3-Amino-2-oxopropyl phosphate + 1-deoxy-D-xylulose 5-phosphate => 2 H2O + H+ + Pyridoxine 5-phosphate + phosphate in the cytosol. pyridoxine 5-phosphate synthase (EC 2.6.99.2), encoded by 1232673.3.3711.peg.
- O2 + Pyridoxine 5-phosphate => Hydrogen peroxide + Pyridoxal 5-phosphate in the cytosol. Pyridoxine 5-Phosphate Oxidase (EC 1.4.3.5), encoded by 1232673.3.2734.peg.
- NAD+ + Pyridoxine 5-phosphate => H+ + NADH + Pyridoxal 5-phosphate in the cytosol. pyridoxine 5-phosphate oxidase (anaerboic (EC 1.4.3.5), no gene assigned.
- NAD+ + O-Phospho-4-hydroxy-L-threonine <=> 3-Amino-2-oxopropyl phosphate + CO2 + NADH in the cytosol. 4-(phosphonooxy)threonine:NAD oxidoreductase, encoded by AH8_RS0116330.
- ATP + Pyridoxamine => ADP + H+ + Pyridoxamine 5-phosphate in the cytosol. Pyridoxamine Kinase (EC 2.7.1.35), encoded by (WP_017408593.1 or AH8_RS0104040 or AH8_RS0110730 or WP_017409546.1) or (WP_017410752.1 or AH8_RS0119525).
- H2O + O2 + Pyridoxamine 5-phosphate => Hydrogen peroxide + Ammonium + Pyridoxal 5-phosphate in the cytosol. Pyridoxamine 5-Phosphate Oxidase (EC 1.4.3.5), encoded by AH8_RS0113935 or WP_011705310.1.
- ATP + Pyridoxal => ADP + H+ + Pyridoxal 5-phosphate in the cytosol. Pyridoxal Kinase (EC 2.7.1.35), encoded by 1232673.3.2091_11.peg or 1232673.3.793_11.peg.
- ATP + Pyridoxine => ADP + H+ + Pyridoxine 5-phosphate in the cytosol. Pyridoxine Kinase (EC 2.7.1.35), encoded by (AH8_RS0110730 or WP_017409546.1 or WP_017408593.1 or AH8_RS0104040) or (WP_017410752.1 or AH8_RS0119525).